4 hydroxyphenylacetate catabolism in Didymococcus colitermitum TAV2
Subsystem of EMBL GEMs Didymococcus colitermitum TAV2, a genome-scale metabolic model of Didymococcus colitermitum TAV2. It holds 5 reactions and 3 genes.
The model file names no subsystems; reactions are grouped by the subsystem or pathway that their identifiers have in BiGG, VMH, KEGG or MetaCyc, so a group may be only a fragment of its pathway.

reaction | equation | compartment | EC | gene rule | PMID
4HOXPACMOF: 4 hydroxyphenylacetate 3 monooxygenase FADH2 | FADH2 + O2 + 4-Hydroxyphenylacetate -> FAD + H2O + 3-4-Dihydroxyphenylacetate | cytosol | 1.14.14.9 | WP_043587225.1 | -
DHPDO: 3 4 dihydroxyphenylacetate 2 3 dioxygenase | O2 + 3-4-Dihydroxyphenylacetate -> H+ + 2-Hydroxy-5-carboxymethylmuconate-Semialdehyde | cytosol | 1.13.11.15 | - | -
CMHMI: 5 carboxymethyl 2 hydroxymuconate delta isomerase | 5-Carboxymethyl-2-hydroxymuconate -> 5-Carboxy-2-oxohept-3-enedioate | cytosol | 5.3.3.10 | - | -
OPTCCL: 5 carboxy 2 oxohept 3 enedioate decarboxylation | H+ + 5-Carboxy-2-oxohept-3-enedioate -> CO2 + 2-Hydroxyhepta-2-4-dienedioate | cytosol | - | WP_043583026.1 | -
HPA3MO: 4 hydroxyphenylacetate 3 monooxygenase nadh | H+ + NADH + O2 + 4-Hydroxyphenylacetate -> H2O + NAD+ + 3-4-Dihydroxyphenylacetate | cytosol | 1.14.14.9 | WP_043587222.1 or WP_043587225.1 | -

Genes: WP_043587225.1, WP_043587222.1, WP_043583026.1